Beta-alanine metabolism in Bacillus cereus HuA2 9
Subsystem of AGORA2 Bacillus cereus HuA2 9, a genome-scale metabolic model of Bacillus cereus HuA2 9, version 2.01. It holds 9 reactions and 23 genes.

1. 3-Hydroxyisobutyryl-Coenzyme A Hydrolase, EC 3.1.2.4
   3-hydroxypropanoyl-CoA(4-) + H2O → 3-hydroxypropionate + CoA + H+  (cytosol)
   Genes: IG9_RS13550

2. Aminobutyraldehyde Dehydrogenase, EC 1.2.1.-, 1.2.1.19, 1.2.1.3
   4-Aminobutanal + H2O + NAD+ → 4-Aminobutanoate + 2 H+ + NADH  (cytosol)
   Genes: (IG9_RS05410 or IG9_RS18330 or WP_002085816.1 or WP_002135062.1) or (IG9_RS13200 or WP_002014577.1 or WP_016092616.1 or IG9_RS06755)

3. 4-Aminobutyraldehyde:nad[c]+ oxidoreductase, EC 1.2.1.3
   4-Aminobutanal + H2O + NADP+ ⇌ 4-Aminobutanoate + 2 H+ + NADPH  (cytosol)
   Genes: WP_002135062.1 or WP_002085816.1 or IG9_RS18330 or IG9_RS05410

4. Aspartate 1-Decarboxylase, EC 4.1.1.11, 4.1.1.15
   L-aspartate + H+ → beta-alanine + CO2  (cytosol)
   Genes: 1053204.3.3479.peg

5. B-alanine-pyruvate aminotransferase, EC 2.6.1.18
   beta-alanine + Pyruvate ⇌ L-alanine + 3-oxopropanoate  (cytosol)
   Genes: WP_016092681.1 or WP_016093585.1

6. N-(D-1-carboxyethyl)-beta-alanine:NAD+ oxidoreductase(beta-alanine-forming)
   beta-Alanopine + H2O + NAD+ ⇌ beta-alanine + H+ + NADH + Pyruvate  (cytosol)
   Genes: WP_016092688.1 or IG9_RS21310 or IG9_RS14005

7. N-Acetyl-beta-alanine amidohydrolase
   H2O + N-Acetyl-beta-alanine ⇌ Acetate + beta-alanine  (cytosol)
   Genes: WP_016092265.1 or IG9_RS08280 or IG9_RS15800 or WP_002135564.1

8. beta-Alanyl-CoA cmmonia-lyase
   beta-Alanyl-CoA ⇌ H+ + Ammonium + acryloyl-CoA(4-)  (cytosol)
   Genes: WP_016092421.1 or IG9_RS11040 or IG9_RS05385 or WP_016092052.1

9. Beta-Aminopropion Aldehyde:NAD+ Oxidoreductase
   beta-Aminopropion aldehyde + H2O + NAD+ → beta-alanine + 2 H+ + NADH  (cytosol)
   Genes: IG9_RS05410 or WP_002135062.1 or WP_002085816.1 or IG9_RS18330

Genes: IG9_RS13550, IG9_RS05410, IG9_RS18330, WP_002085816.1, WP_002135062.1, IG9_RS13200, WP_002014577.1, WP_016092616.1, IG9_RS06755, WP_016092681.1, WP_016093585.1, 1053204.3.3479.peg, WP_016092421.1, IG9_RS11040, IG9_RS05385, WP_016092052.1, WP_016092688.1, IG9_RS21310, IG9_RS14005, WP_016092265.1, IG9_RS08280, IG9_RS15800, WP_002135564.1